One subsystem of blankName (saracardoso/Metabolic_Models), a genome-scale metabolic model of Homo sapiens: 4034 reactions and 586 genes (part 10 of 20).

reaction | equation | compartment | EC | gene rule | PMID
MAR05438 | glycoursodeoxycholate [extracellular] + 2 Na+ [extracellular] => glycoursodeoxycholate [cytosol] + 2 Na+ [cytosol] | several | - | SLC10A1 or SLC10A2 | 11076396, 11819755, 17404808, 6384004 Closed in the default model.
MAR05440 | bilirubin [extracellular] => bilirubin [cytosol] | several | - | - | 12883891, 12856180, 11023036, 1554704, 18021224, 4553030, 793184, 8725559, 8781017, 12739169 Closed in the default model.
MAR05993 | citrate [extracellular] + H+ [extracellular] => citrate [cytosol] + H+ [cytosol] | several | - | - | - Closed in the default model.
MAR05994 | citrate [extracellular] + Na+ [extracellular] => citrate [cytosol] + Na+ [cytosol] | several | - | SLC13A2 or SLC13A5 | -
MAR05995 | citrate [extracellular] + 2 Na+ [extracellular] => citrate [cytosol] + 2 Na+ [cytosol] | several | - | SLC13A2 | - Closed in the default model.
MAR05996 | citrate [extracellular] + 3 Na+ [extracellular] => citrate [cytosol] + 3 Na+ [cytosol] | several | - | SLC7A6 or SLC13A3 | 12739168, 12915942 Closed in the default model.
MAR05997 | citrate [extracellular] + 4 Na+ [extracellular] => citrate [cytosol] + 4 Na+ [cytosol] | several | - | SLC13A5 | 12915942 Closed in the default model.
MAR06057 | Na+ [extracellular] + Pi [extracellular] => Na+ [cytosol] + Pi [cytosol] | several | - | SLC17A1 | 12811560 Closed in the default model.
MAR06247 | prostaglandin F2alpha [extracellular] => prostaglandin F2alpha [cytosol] | several | - | SLC22A2 or SLC22A3 or SLCO2A1 or SLC22A1 | 12883891, 12856180, 11023036, 1554704, 18021224, 4553030, 793184, 8725559, 8781017, 12739169 Closed in the default model.
MAR06252 | 20-hydroxy-arachidonate [cytosol] => 20-hydroxy-arachidonate [extracellular] | several | - | - | 12883891, 12856180, 11023036, 1554704, 18021224, 4553030, 793184, 8725559, 8781017, 12739169 Closed in the default model.
MAR06266 | prostaglandin D2 [extracellular] => prostaglandin D2 [cytosol] | several | - | SLCO2A1 | 12883891, 12856180, 11023036, 1554704, 18021224, 4553030, 793184, 8725559, 8781017, 12739169 Closed in the default model.
MAR06406 | ATP [cytosol] + H2O [cytosol] + lipoic acid [extracellular] + 2 Na+ [extracellular] => ADP [cytosol] + H+ [cytosol] + lipoic acid [cytosol] + 2 Na+ [cytosol] + Pi [cytosol] | several | - | SLC5A6 | 16415531
MAR06424 | alpha-tocotrienol [cytosol] <=> alpha-tocotrienol [extracellular] | several | - | - | -
MAR06439 | gamma-tocotrienol [extracellular] => gamma-tocotrienol [cytosol] | several | - | - | - Closed in the default model.
MAR06440 | gamma-tocotrienol [cytosol] => gamma-tocotrienol [endoplasmic reticulum] | several | - | - | - Closed in the default model.
MAR06462 | gamma-tocopherol [cytosol] <=> gamma-tocopherol [extracellular] | several | - | - | -
MAR06474 | alpha-tocopherol [cytosol] <=> alpha-tocopherol [extracellular] | several | - | NPC1L1 and SCARB1 | -
MAR06512 | FAD [cytosol] <=> FAD [extracellular] | several | - | MTREX or PHPT1 or MTMR1 or PLPP1 or TRNT1 or MTMR2 or SGPP1 or MTMR6 or PLPP2 or PLPP3 or SGPP2 | 14977409, 17466261
MAR06516 | hydrogen-cyanide [cytosol] <=> hydrogen-cyanide [extracellular] | several | - | - | -
MAR06628 | retinol [extracellular] => retinol [cytosol] | several | - | (RBP1 and STRA6 and RBP4) or (RBP2 and STRA6 and RBP4) | -
MAR06629 | retinol [cytosol] <=> retinol [endoplasmic reticulum] | several | - | - | -
MAR07109 | benzo[a]pyrene [extracellular] => benzo[a]pyrene [cytosol] | several | - | - | -
MAR07111 | naphthalene [extracellular] => naphthalene [cytosol] | several | - | - | -
MAR07113 | aflatoxin B1 [extracellular] => aflatoxin B1 [cytosol] | several | - | - | -
MAR07115 | trichloroethene [extracellular] => trichloroethene [cytosol] | several | - | - | -
MAR07117 | bromobenzene [extracellular] => bromobenzene [cytosol] | several | - | - | -
MAR07119 | 7,12-dimethylbenz[a]anthracene [extracellular] => 7,12-dimethylbenz[a]anthracene [cytosol] | several | - | - | -
MAR07121 | 4-(n-nitrosomethylamino)-1-(3-pyridyl)-1-butanone [extracellular] => 4-(n-nitrosomethylamino)-1-(3-pyridyl)-1-butanone [cytosol] | several | - | - | -
MAR07123 | 1-nitronaphthalene [extracellular] => 1-nitronaphthalene [cytosol] | several | - | - | -
MAR07125 | 1,1-dichloroethylene [extracellular] => 1,1-dichloroethylene [cytosol] | several | - | - | -
MAR07127 | 1,2-dibromoethane [extracellular] => 1,2-dibromoethane [cytosol] | several | - | - | -
MAR07223 | heparan sulfate proteoglycan [Golgi apparatus] => heparan sulfate proteoglycan [extracellular] | several | - | - | -
MAR07224 | heparan sulfate proteoglycan [extracellular] => heparan sulfate proteoglycan [lysosome] | several | - | - | -
MAR07253 | xylitol [cytosol] <=> xylitol [extracellular] | several | - | - | -
MAR07372 | keratan sulfate I [Golgi apparatus] => keratan sulfate I [extracellular] | several | - | - | - Closed in the default model.
MAR07374 | keratan sulfate I [extracellular] => keratan sulfate I [lysosome] | several | - | - | -
MAR07453 | keratan sulfate II (core 2-linked) [Golgi apparatus] => keratan sulfate II (core 2-linked) [extracellular] | several | - | - | -
MAR07454 | keratan sulfate II (core 2-linked) [extracellular] => keratan sulfate II (core 2-linked) [lysosome] | several | - | - | -
MAR07482 | keratan sulfate II (core 4-linked) [Golgi apparatus] => keratan sulfate II (core 4-linked) [extracellular] | several | - | - | -
MAR07483 | keratan sulfate II (core 4-linked) [extracellular] => keratan sulfate II (core 4-linked) [lysosome] | several | - | - | -
MAR07499 | chondroitin sulfate A (GalNAc4S-GlcA) proteoglycan [Golgi apparatus] => chondroitin sulfate A (GalNAc4S-GlcA) proteoglycan [extracellular] | several | - | SLC29A2 | -
MAR07500 | chondroitin sulfate A (GalNAc4S-GlcA) proteoglycan [extracellular] => chondroitin sulfate A (GalNAc4S-GlcA) proteoglycan [lysosome] | several | - | - | -
MAR07511 | chondroitin sulfate B - dermatan sulfate (IdoA2S-GalNAc4S) proteoglycan [Golgi apparatus] => chondroitin sulfate B - dermatan sulfate (IdoA2S-GalNAc4S) proteoglycan [extracellular] | several | - | - | - Closed in the default model.
MAR07512 | chondroitin sulfate B - dermatan sulfate (IdoA2S-GalNAc4S) proteoglycan [extracellular] => chondroitin sulfate B - dermatan sulfate (IdoA2S-GalNAc4S) proteoglycan [lysosome] | several | - | - | -
MAR07523 | chondroitin sulfate C (GalNAc6S-GlcA) proteoglycan [Golgi apparatus] => chondroitin sulfate C (GalNAc6S-GlcA) proteoglycan [extracellular] | several | - | - | - Closed in the default model.
MAR07524 | chondroitin sulfate C (GalNAc6S-GlcA) proteoglycan [extracellular] => chondroitin sulfate C (GalNAc6S-GlcA) proteoglycan [lysosome] | several | - | - | -
MAR07539 | chondroitin sulfate D (GlcNAc6S-GlcA2S) proteoglycan [Golgi apparatus] => chondroitin sulfate D (GlcNAc6S-GlcA2S) proteoglycan [extracellular] | several | - | - | - Closed in the default model.
MAR07540 | chondroitin sulfate D (GlcNAc6S-GlcA2S) proteoglycan [extracellular] => chondroitin sulfate D (GlcNAc6S-GlcA2S) proteoglycan [lysosome] | several | - | - | -
MAR07555 | chondroitin sulfate E (GalNAc4,6diS-GlcA) proteoglycan [Golgi apparatus] => chondroitin sulfate E (GalNAc4,6diS-GlcA) proteoglycan [extracellular] | several | - | - | - Closed in the default model.
MAR07556 | chondroitin sulfate E (GalNAc4,6diS-GlcA) proteoglycan [extracellular] => chondroitin sulfate E (GalNAc4,6diS-GlcA) proteoglycan [lysosome] | several | - | - | -
MAR07579 | PA6 [Golgi apparatus] => PA6 [extracellular] | several | - | - | -
MAR07581 | PA6 [extracellular] => PA6 [lysosome] | several | - | - | -
MAR07583 | n2m2nmasn [Golgi apparatus] <=> n2m2nmasn [extracellular] | several | - | - | -
MAR07584 | n2m2nmasn [extracellular] => n2m2nmasn [lysosome] | several | - | - | -
MAR07608 | 2-acetyl-1-alkyl-sn-glycero-3-phosphocholine [cytosol] <=> 2-acetyl-1-alkyl-sn-glycero-3-phosphocholine [extracellular] | several | - | - | -
MAR07609 | 1-organyl-2-lyso-sn-glycero-3-phosphocholine [cytosol] => 1-organyl-2-lyso-sn-glycero-3-phosphocholine [extracellular] | several | - | - | - Closed in the default model.
MAR07634 | 3 5-hydroxy-L-tryptophan [cytosol] + 2 ATP [cytosol] + 2 H2O [cytosol] => 3 5-hydroxy-L-tryptophan [extracellular] + 2 ADP [cytosol] + 2 H+ [cytosol] + 2 Pi [cytosol] | several | - | SLC18A1 or SLC18A2 | -
MAR07635 | 3 adrenaline [cytosol] + 2 ATP [cytosol] + 2 H2O [cytosol] => 2 ADP [cytosol] + 3 adrenaline [extracellular] + 2 H+ [cytosol] + 2 Pi [cytosol] | several | - | SLC18A1 or SLC18A2 | - Closed in the default model.
MAR09192 | adrenaline [cytosol] <=> adrenaline [extracellular] | several | - | SLC22A2 or SLC29A4 or SLC22A1 | -
MAR07679 | 1-methylnicotinamide [cytosol] + ATP [cytosol] + H2O [cytosol] => 1-methylnicotinamide [extracellular] + ADP [cytosol] + H+ [cytosol] + Pi [cytosol] | several | - | - | - Closed in the default model.
MAR09618 | 1-methylnicotinamide [cytosol] <=> 1-methylnicotinamide [extracellular] | several | - | SLC22A2 or SLC22A1 | -
MAR07680 | cys-gly [extracellular] + 2 H+ [extracellular] => cys-gly [cytosol] + 2 H+ [cytosol] | several | - | SLC15A1 or SLC15A2 | - Closed in the default model.
MAR07690 | PNP [cytosol] <=> PNP [extracellular] | several | - | - | -
MAR07691 | ATP [cytosol] + cAMP [cytosol] + H2O [cytosol] => ADP [cytosol] + cAMP [extracellular] + H+ [cytosol] + Pi [cytosol] | several | - | ABCC5 or ABCC11 or ABCC4 | -
MAR07692 | ATP [cytosol] + cGMP [cytosol] + H2O [cytosol] => ADP [cytosol] + cGMP [extracellular] + H+ [cytosol] + Pi [cytosol] | several | - | ABCC5 or ABCC11 or ABCC4 | -
MAR07735 | heme [cytosol] => heme [extracellular] | several | - | SLC46A1 | 17129779 Closed in the default model.
MAR07774 | NAD+ [cytosol] => NAD+ [extracellular] | several | - | - | -
MAR07781 | ADP [cytosol] => ADP [extracellular] | several | - | - | - Closed in the default model.
MAR07787 | CTP [cytosol] => CTP [extracellular] | several | - | - | - Closed in the default model.
MAR07798 | CO [cytosol] <=> CO [extracellular] | several | - | - | -
MAR07896 | ethanolamine [cytosol] <=> ethanolamine [extracellular] | several | - | - | -
MAR07898 | ITP [cytosol] <=> ITP [extracellular] | several | - | - | -
MAR07900 | dITP [cytosol] <=> dITP [extracellular] | several | - | - | -
MAR07903 | malonate [cytosol] => malonate [extracellular] | several | - | - | - Closed in the default model.
MAR07904 | Na+ [extracellular] + selenate [extracellular] => Na+ [cytosol] + selenate [cytosol] | several | - | SLC13A1 | -
MAR07905 | ADP-ribose [cytosol] <=> ADP-ribose [extracellular] | several | - | CD38 | -
MAR07906 | dihydroneopterin [cytosol] => dihydroneopterin [extracellular] | several | - | - | - Closed in the default model.
MAR07961 | 6beta-hydroxytestosterone [cytosol] => 6beta-hydroxytestosterone [extracellular] | several | - | - | - Closed in the default model.
MAR07964 | ATP [cytosol] + estrone-glucuronide [cytosol] + H2O [cytosol] => ADP [cytosol] + estrone-glucuronide [extracellular] + H+ [cytosol] + Pi [cytosol] | several | - | ABCC3 | - Closed in the default model.
MAR07967 | androsterone-glucuronide [cytosol] + ATP [cytosol] + H2O [cytosol] => ADP [cytosol] + androsterone-glucuronide [extracellular] + H+ [cytosol] + Pi [cytosol] | several | - | ABCC1 | -
MAR07975 | 5alpha-dihydrotestosterone-sulfate [cytosol] => 5alpha-dihydrotestosterone-sulfate [extracellular] | several | - | - | - Closed in the default model.
MAR07979 | testosterone sulfate [cytosol] => testosterone sulfate [extracellular] | several | - | - | - Closed in the default model.
MAR07982 | ATP [cytosol] + etiocholan-3alpha-ol-17-one 3-glucuronide [cytosol] + H2O [cytosol] => ADP [cytosol] + etiocholan-3alpha-ol-17-one 3-glucuronide [extracellular] + H+ [cytosol] + Pi [cytosol] | several | - | ABCC1 | -
MAR07986 | 16-glucuronide-estriol [cytosol] + ATP [cytosol] + H2O [cytosol] => 16-glucuronide-estriol [extracellular] + ADP [cytosol] + H+ [cytosol] + Pi [cytosol] | several | - | ABCC1 | -
MAR07990 | 5alpha-dihydrotestosterone-glucuronide [cytosol] + ATP [cytosol] + H2O [cytosol] => 5alpha-dihydrotestosterone-glucuronide [extracellular] + ADP [cytosol] + H+ [cytosol] + Pi [cytosol] | several | - | ABCC1 | -
MAR07994 | vitamin D2 [cytosol] <=> vitamin D2 [extracellular] | several | - | - | -
MAR07997 | 25-hydroxyvitamin D2 [cytosol] <=> 25-hydroxyvitamin D2 [extracellular] | several | - | - | -
MAR08010 | calcidiol [cytosol] <=> calcidiol [extracellular] | several | - | - | -
MAR08023 | [protein]-L-lysine [cytosol] <=> [protein]-L-lysine [extracellular] | several | - | - | -
Peptide (Lysine) Nuclear Transport via Diffusion | [protein]-L-lysine [extracellular] <=> [protein]-L-lysine [nucleus] | several | 3.1.4.17 | - | -
MAR08031 | debrisoquin [cytosol] <=> debrisoquin [extracellular] | several | - | SLC22A2 | -
MAR08033 | 4-hydroxy-debrisoquine [cytosol] <=> 4-hydroxy-debrisoquine [extracellular] | several | - | - | -
MAR08035 | 4-nitrocatechol [cytosol] <=> 4-nitrocatechol [extracellular] | several | - | - | -
MAR08039 | coumarin [cytosol] => coumarin [extracellular] | several | - | - | - Closed in the default model.
MAR08041 | umbelliferone [cytosol] => umbelliferone [extracellular] | several | - | - | - Closed in the default model.
MAR08042 | antipyrine [cytosol] <=> antipyrine [extracellular] | several | - | - | -
MAR08044 | edaravone [cytosol] <=> edaravone [extracellular] | several | - | - | -
MAR08045 | omeprazole [cytosol] <=> omeprazole [extracellular] | several | - | - | -
MAR08047 | 5-hydroxy-omeprazole [cytosol] <=> 5-hydroxy-omeprazole [extracellular] | several | - | - | -
MAR08048 | paclitaxel [cytosol] => paclitaxel [extracellular] | several | - | - | - Closed in the default model.
MAR08050 | 6-hydroxypaclitaxel [cytosol] => 6-hydroxypaclitaxel [extracellular] | several | - | - | - Closed in the default model.
MAR08051 | tolbutamide [cytosol] => tolbutamide [extracellular] | several | - | - | - Closed in the default model.
MAR08053 | 4-hydroxy-tolbutamide [cytosol] => 4-hydroxy-tolbutamide [extracellular] | several | - | - | - Closed in the default model.
MAR08054 | nifedipine [cytosol] => nifedipine [extracellular] | several | - | - | - Closed in the default model.
MAR08056 | hydroxy-nifedipine [cytosol] => hydroxy-nifedipine [extracellular] | several | - | - | - Closed in the default model.
MAR08057 | ebastine [cytosol] => ebastine [extracellular] | several | - | - | - Closed in the default model.
MAR08061 | hydroxylated-ebastine [cytosol] => hydroxylated-ebastine [extracellular] | several | - | - | - Closed in the default model.
MAR08073 | deoxyribose [cytosol] => deoxyribose [extracellular] | several | - | - | - Closed in the default model.
MAR08079 | 2-methylcitrate [cytosol] <=> 2-methylcitrate [extracellular] | several | - | - | -
MAR08080 | 3,4-dihydroxyphenylethyleneglycol [cytosol] <=> 3,4-dihydroxyphenylethyleneglycol [extracellular] | several | - | - | -
MAR08095 | norepinephrine sulfate [cytosol] => norepinephrine sulfate [extracellular] | several | - | - | -
MAR08101 | 4-nitrophenyl-sulfate [cytosol] => 4-nitrophenyl-sulfate [extracellular] | several | - | - | - Closed in the default model.
MAR08103 | 4-pyridoxate [cytosol] + ATP [cytosol] + H2O [cytosol] => 4-pyridoxate [extracellular] + ADP [cytosol] + H+ [cytosol] + Pi [cytosol] | several | - | - | -
MAR08104 | 5-alpha-dihydrotestosterone [cytosol] <=> 5-alpha-dihydrotestosterone [extracellular] | several | - | - | -
MAR08154 | gal-glcnac-gal-globoside [cytosol] => gal-glcnac-gal-globoside [extracellular] | several | - | - | - Closed in the default model.
MAR08158 | sialyl(1,3)-sialyl(2,6)-galactosylgloboside [cytosol] <=> sialyl(1,3)-sialyl(2,6)-galactosylgloboside [extracellular] | several | - | - | -
MAR08161 | sialyl(2,3)-sialyl(2,6)-galactosylgloboside [cytosol] <=> sialyl(2,3)-sialyl(2,6)-galactosylgloboside [extracellular] | several | - | - | -
MAR08164 | disialylgalactosylgloboside [cytosol] => disialylgalactosylgloboside [extracellular] | several | - | - | - Closed in the default model.
MAR08214 | digalactosylceramidesulfate [cytosol] <=> digalactosylceramidesulfate [extracellular] | several | - | - | -
MAR08223 | fucosyl-galactosylgloboside [cytosol] => fucosyl-galactosylgloboside [extracellular] | several | - | - | - Closed in the default model.
MAR08225 | acetyl-CoA [cytosol] <=> acetyl-CoA [Golgi apparatus] | several | - | SLC33A1 | -
MAR08229 | 9-O-acetylated-GD3 [cytosol] <=> 9-O-acetylated-GD3 [extracellular] | several | - | - | -
MAR08231 | 9-O-acetylated-GT3 [cytosol] <=> 9-O-acetylated-GT3 [extracellular] | several | - | - | -
MAR08240 | sphinganine-1-phosphate [cytosol] <=> sphinganine-1-phosphate [extracellular] | several | - | - | -
MAR08247 | sphingosylphosphorylcholine [cytosol] => sphingosylphosphorylcholine [extracellular] | several | - | - | - Closed in the default model.
MAR08253 | galgalgalthcrm heparan sulfate [cytosol] => galgalgalthcrm heparan sulfate [extracellular] | several | - | - | - Closed in the default model.
MAR08266 | fucacgalfucgalacglcgalgluside heparan sulfate [cytosol] <=> fucacgalfucgalacglcgalgluside heparan sulfate [extracellular] | several | - | - | -
MAR08270 | fucgalfucgalacglcgalgluside heparan sulfate [cytosol] <=> fucgalfucgalacglcgalgluside heparan sulfate [extracellular] | several | - | - | -
MAR08273 | glycolipid [cytosol] => glycolipid [extracellular] | several | - | - | - Closed in the default model.
MAR08283 | galfuc12gal14acglcgalgluside heparan sulfate [cytosol] <=> galfuc12gal14acglcgalgluside heparan sulfate [extracellular] | several | - | - | -
MAR08290 | type III A glycolipid [cytosol] <=> type III A glycolipid [extracellular] | several | - | - | -
MAR08297 | type IIIAb [cytosol] <=> type IIIAb [extracellular] | several | - | - | -
MAR08300 | galfucgalacglcgal14acglcgalgluside heparan sulfate [cytosol] => galfucgalacglcgal14acglcgalgluside heparan sulfate [extracellular] | several | - | - | - Closed in the default model.
MAR08304 | galgalfucfucgalacglcgalacglcgal14acglcgalgluside heparan sulfate [cytosol] <=> galgalfucfucgalacglcgalacglcgal14acglcgalgluside heparan sulfate [extracellular] | several | - | - | -
MAR08311 | fucfucfucgalacglc13galacglcgal14acglcgalgluside heparan sulfate [cytosol] <=> fucfucfucgalacglc13galacglcgal14acglcgalgluside heparan sulfate [extracellular] | several | - | - | -
MAR08313 | fucfuc132galacglcgal14acglcgalgluside heparan sulfate [cytosol] => fucfuc132galacglcgal14acglcgalgluside heparan sulfate [extracellular] | several | - | - | - Closed in the default model.
MAR08315 | fucfucfucgalacglcgal14acglcgalgluside heparan sulfate [cytosol] => fucfucfucgalacglcgal14acglcgalgluside heparan sulfate [extracellular] | several | - | - | - Closed in the default model.
MAR08321 | IV3Neu5Ac,III4Fuc-Lc4Cer [cytosol] <=> IV3Neu5Ac,III4Fuc-Lc4Cer [extracellular] | several | - | - | -
MAR08324 | lacto-N-fucopentaosyl-III-ceramide [cytosol] => lacto-N-fucopentaosyl-III-ceramide [extracellular] | several | - | - | - Closed in the default model.
MAR08329 | 3,8-LD1 [cytosol] => 3,8-LD1 [extracellular] | several | - | - | - Closed in the default model.
MAR08336 | III3Fuc-nLc6Cer [cytosol] => III3Fuc-nLc6Cer [extracellular] | several | - | - | - Closed in the default model.
MAR08339 | VI3NeuAc-nLc6Cer [cytosol] => VI3NeuAc-nLc6Cer [extracellular] | several | - | - | - Closed in the default model.
MAR08340 | L-arabinose [cytosol] <=> L-arabinose [extracellular] | several | - | - | -
MAR08343 | L-arabitol [cytosol] => L-arabitol [extracellular] | several | - | - | -
MAR08374 | chitin-component [cytosol] => chitin-component [extracellular] | several | - | - | - Closed in the default model.
MAR08408 | H2O2 [cytosol] => H2O2 [extracellular] | several | - | - | - Closed in the default model.
MAR08420 | 2,6-dimethylheptanoyl-carnitine [cytosol] <=> 2,6-dimethylheptanoyl-carnitine [extracellular] | several | - | - | -
MAR08520 | 1-alkyl-2-lysoglycerol-3-phosphocholine [cytosol] <=> 1-alkyl-2-lysoglycerol-3-phosphocholine [extracellular] | several | - | - | -
MAR08536 | tyramine-O-sulfate [cytosol] => tyramine-O-sulfate [extracellular] | several | - | - | - Closed in the default model.
MAR08567 | maltodecaose [cytosol] => maltodecaose [extracellular] | several | - | - | - Closed in the default model.
MAR08586 | maltose [cytosol] <=> maltose [extracellular] | several | - | SLC2A3 | -
MAR08593 | androsterone [cytosol] <=> androsterone [extracellular] | several | - | - | -
MAR08595 | limonene [cytosol] <=> limonene [extracellular] | several | - | - | -
MAR08597 | (-)-trans-carveol [cytosol] <=> (-)-trans-carveol [extracellular] | several | - | - | -
MAR08599 | perillyl alcohol [cytosol] => perillyl alcohol [extracellular] | several | - | - | - Closed in the default model.
MAR08600 | (+)-alpha-pinene [cytosol] => (+)-alpha-pinene [extracellular] | several | - | - | - Closed in the default model.
MAR08602 | alpha-pinene-oxide [cytosol] => alpha-pinene-oxide [extracellular] | several | - | - | - Closed in the default model.
MAR08612 | aquacob(III)alamin [extracellular] => aquacob(III)alamin [cytosol] | several | - | - | -
MAR08636 | cytosine [cytosol] <=> cytosine [extracellular] | several | - | SLC29A2 | -
MAR08678 | cortisol [cytosol] <=> cortisol [extracellular] | several | - | - | -
MAR08679 | corticosterone [cytosol] <=> corticosterone [extracellular] | several | - | - | -
MAR08686 | 3-mercaptolactate-cysteine-disulfide [cytosol] => 3-mercaptolactate-cysteine-disulfide [extracellular] | several | - | - | - Closed in the default model.
MAR08696 | beta-carotene [cytosol] <=> beta-carotene [extracellular] | several | - | - | -
MAR08723 | dopamine-3-O-sulfate [cytosol] => dopamine-3-O-sulfate [extracellular] | several | - | - | -
MAR08732 | 3 Na+ [extracellular] + selenate [extracellular] => 3 Na+ [cytosol] + selenate [cytosol] | several | - | SLC13A1 | - Closed in the default model.
MAR08760 | D-tagatose [extracellular] => D-tagatose [cytosol] | several | - | - | -
MAR08797 | phenylacetylglutamine [cytosol] <=> phenylacetylglutamine [extracellular] | several | - | - | -
MAR08846 | dehydroascorbic acid [cytosol] <=> dehydroascorbic acid [extracellular] | several | - | SLC2A3 or SLC2A1 or SLC2A4 | -
MAR08849 | 3,5,3-triiodothyronine-4-sulfate [cytosol] => 3,5,3-triiodothyronine-4-sulfate [extracellular] | several | - | - | - Closed in the default model.
MAR08850 | ATP [cytosol] + H2O [cytosol] + testosterone glucuronide [cytosol] => ADP [cytosol] + H+ [cytosol] + Pi [cytosol] + testosterone glucuronide [extracellular] | several | - | ABCC1 | -
MAR08852 | testosterone [cytosol] <=> testosterone [extracellular] | several | - | - | -
MAR08853 | 3 Na+ [extracellular] + thiosulfate [extracellular] => 3 Na+ [cytosol] + thiosulfate [cytosol] | several | - | SLC13A1 | - Closed in the default model.
MAR08854 | thromboxane A2 [cytosol] <=> thromboxane A2 [extracellular] | several | - | - | -
MAR08863 | 12-hydroxydodecanoic acid [cytosol] => 12-hydroxydodecanoic acid [extracellular] | several | - | - | - Closed in the default model.
MAR08864 | 14-hydroxytetradecanoic acid [cytosol] => 14-hydroxytetradecanoic acid [extracellular] | several | - | - | - Closed in the default model.
MAR08865 | 16-hydroxyhexadecanoic acid [cytosol] => 16-hydroxyhexadecanoic acid [extracellular] | several | - | - | - Closed in the default model.
MAR08866 | 19-hydroxytestosterone [cytosol] => 19-hydroxytestosterone [extracellular] | several | - | - | - Closed in the default model.
MAR08869 | aflatoxin B1-exo-8,9-epoxide [cytosol] <=> aflatoxin B1-exo-8,9-epoxide [extracellular] | several | - | - | -
MAR08870 | estradiol-17beta [cytosol] <=> estradiol-17beta [extracellular] | several | - | - | -
MAR08873 | IV3NeuAc,III3Fuc-nLc4Cer [cytosol] <=> IV3NeuAc,III3Fuc-nLc4Cer [extracellular] | several | - | - | -
MAR08878 | globoside [cytosol] <=> globoside [extracellular] | several | - | - | -
MAR08881 | GD1beta [cytosol] <=> GD1beta [extracellular] | several | - | - | -
MAR08883 | GD1c [cytosol] <=> GD1c [extracellular] | several | - | - | -
MAR08889 | betaine [extracellular] + 2 Na+ [extracellular] => betaine [cytosol] + 2 Na+ [cytosol] | several | - | SLC6A12 | - Closed in the default model.
MAR08892 | ATP [cytosol] + H2O [cytosol] + K+ [extracellular] => ADP [cytosol] + H+ [cytosol] + K+ [cytosol] + Pi [cytosol] | several | 3.6.3.10 | (ATP4A and ATP4B) or (ATP12A and ATP4B) | - Closed in the default model.
MAR08893 | glycerate [cytosol] => glycerate [extracellular] | several | - | - | -
MAR08896 | GP1calpha [cytosol] <=> GP1calpha [extracellular] | several | - | - | -
MAR08898 | GP1c [cytosol] => GP1c [extracellular] | several | - | - | - Closed in the default model.
MAR08899 | GQ1balpha [cytosol] <=> GQ1balpha [extracellular] | several | - | - | -
MAR08901 | GQ1b [cytosol] => GQ1b [extracellular] | several | - | - | - Closed in the default model.
MAR08903 | GT1a [cytosol] => GT1a [extracellular] | several | - | - | - Closed in the default model.
MAR08905 | 4-hydroxy-17beta-estradiol [cytosol] => 4-hydroxy-17beta-estradiol [extracellular] | several | - | - | - Closed in the default model.
MAR08907 | 4-hydroxyphenylacetate [cytosol] <=> 4-hydroxyphenylacetate [extracellular] | several | - | - | -
MAR08913 | lactose [Golgi apparatus] => lactose [cytosol] | several | - | - | - Closed in the default model.
MAR08763 | lactose [cytosol] => lactose [lysosome] | several | - | - | - Closed in the default model.
MAR08925 | Na+ [extracellular] + NH3 [cytosol] => Na+ [cytosol] + NH3 [extracellular] | several | - | SLC9A3 or SLC9A1 or SLC9A2 | - Closed in the default model.
MAR08927 | (1R,2S)-naphthalene 1,2-oxide [cytosol] <=> (1R,2S)-naphthalene 1,2-oxide [extracellular] | several | - | - | -
MAR08931 | progesterone [cytosol] <=> progesterone [extracellular] | several | - | - | -
MAR09173 | XTP [cytosol] <=> XTP [extracellular] | several | - | - | -
MAR09175 | itaconate [cytosol] => itaconate [extracellular] | several | - | - | - Closed in the default model.
MAR09176 | estriol [cytosol] <=> estriol [extracellular] | several | - | - | -
MAR09182 | D-arginine [cytosol] <=> D-arginine [extracellular] | several | - | - | -
MAR09183 | ADP-glucose [cytosol] <=> ADP-glucose [extracellular] | several | - | - | -
MAR09184 | ADP-mannose [cytosol] <=> ADP-mannose [extracellular] | several | - | - | -
MAR09185 | D-ribulose [cytosol] <=> D-ribulose [extracellular] | several | - | - | -
MAR09187 | glucose-1,6-bisphosphate [cytosol] <=> glucose-1,6-bisphosphate [extracellular] | several | - | - | -
MAR09188 | hyodeoxycholate [cytosol] => hyodeoxycholate [extracellular] | several | - | - | - Closed in the default model.
MAR09189 | glycodeoxycholate [cytosol] => glycodeoxycholate [extracellular] | several | - | - | - Closed in the default model.
MAR09193 | agmatine [cytosol] <=> agmatine [extracellular] | several | - | SLC22A2 | -
MAR09608 | lipoic acid [extracellular] + 2 Na+ [extracellular] => lipoic acid [cytosol] + 2 Na+ [cytosol] | several | - | SLC5A6 | -
MAR09610 | Na+ [extracellular] + succinate [extracellular] => Na+ [cytosol] + succinate [cytosol] | several | - | SLC13A2 | -
MAR09636 | L-iduronic acid [cytosol] => L-iduronic acid [extracellular] | several | - | - | -
MAR09638 | 4-aminobutanal [cytosol] <=> 4-aminobutanal [extracellular] | several | - | - | -
MAR09639 | alloxan [cytosol] => alloxan [extracellular] | several | - | - | - Closed in the default model.
MAR09641 | sphingosine [cytosol] <=> sphingosine [extracellular] | several | - | - | -
MAR09642 | ADP-ribose-2-phosphate [cytosol] => ADP-ribose-2-phosphate [extracellular] | several | - | - | - Closed in the default model.
MAR09643 | G00040 [cytosol] <=> G00040 [extracellular] | several | - | - | -
MAR09644 | G00079 [cytosol] <=> G00079 [extracellular] | several | - | - | -
MAR09645 | G00082 [cytosol] => G00082 [extracellular] | several | - | - | - Closed in the default model.
MAR09647 | V3(NeuAc)2-Gb5Cer [cytosol] <=> V3(NeuAc)2-Gb5Cer [extracellular] | several | - | - | -
MAR09651 | G00086 [cytosol] => G00086 [extracellular] | several | - | - | - Closed in the default model.
MAR09652 | homovanillate [cytosol] => homovanillate [extracellular] | several | - | - | - Closed in the default model.
MAR09656 | 4-hydroxyretinoic acid [cytosol] => 4-hydroxyretinoic acid [extracellular] | several | - | - | - Closed in the default model.
MAR09657 | 3-deoxy-D-glycero-D-galacto-2-nonulosonic acid [cytosol] <=> 3-deoxy-D-glycero-D-galacto-2-nonulosonic acid [extracellular] | several | - | - | -
MAR09659 | eumelanin [cytosol] => eumelanin [extracellular] | several | - | - | - Closed in the default model.
MAR09720 | dolichol [cytosol] => dolichol [extracellular] | several | - | - | -
MAR09728 | glycogen [cytosol] <=> glycogen [extracellular] | several | - | - | -
MAR04312 | D-glucitol [cytosol] <=> D-glucitol [extracellular] | several | - | ARCN1 or COPE or COPA or COPB1 or COPG2 or COPG1 or COPB2 | -
MAR08430 | creatine-phosphate [mitochondria] => creatine-phosphate [cytosol] | several | - | - | - Closed in the default model.
Transport of Creatine Phosphate, Extracellular (Assumed Diffusion) | creatine-phosphate [cytosol] <=> creatine-phosphate [extracellular] | several | - | - | -
MAR08070 | (S)-3-sulfolactate [mitochondria] => (S)-3-sulfolactate [cytosol] | several | - | - | -
MAR08071 | (S)-3-sulfolactate [cytosol] => (S)-3-sulfolactate [extracellular] | several | - | - | -
MAR09015 | SAM [cytosol] => SAM [mitochondria] | several | - | SLC25A26 | 14674884
MAR09019 | CDP [cytosol] => CDP [mitochondria] | several | - | - | -
MAR00166 | pentanoyl-CoA [cytosol] <=> pentanoyl-CoA [mitochondria] | several | - | - | -
MAR00172 | heptanoyl-CoA [cytosol] => heptanoyl-CoA [mitochondria] | several | - | - | - Closed in the default model.
MAR00175 | octanoyl-CoA [cytosol] <=> octanoyl-CoA [mitochondria] | several | - | - | -
MAR00178 | nonanoyl-CoA [cytosol] => nonanoyl-CoA [mitochondria] | several | - | - | - Closed in the default model.
MAR00182 | decanoyl-CoA [cytosol] <=> decanoyl-CoA [mitochondria] | several | - | - | -
MAR00185 | undecanoyl-CoA [cytosol] => undecanoyl-CoA [mitochondria] | several | - | - | - Closed in the default model.
MAR00578 | acyl-CoA pool [cytosol] => acyl-CoA pool [mitochondria] | several | - | - | 1550861
MAR00587 | CL pool [cytosol] <=> CL pool [mitochondria] | several | - | - | -
MAR00962 | 5(S)-HPETE [cytosol] <=> 5(S)-HPETE [mitochondria] | several | - | - | -
MAR01145 | 5-oxo-6-trans-LTB4 [cytosol] <=> 5-oxo-6-trans-LTB4 [mitochondria] | several | - | - | -
MAR01173 | 3-oxo-10(R)-hydroxy-octadeca-(6E,8E,12Z)-trienoate [cytosol] <=> 3-oxo-10(R)-hydroxy-octadeca-(6E,8E,12Z)-trienoate [mitochondria] | several | - | - | -
MAR01187 | 5-oxo-(6E)-12-epi-LTB4 [cytosol] <=> 5-oxo-(6E)-12-epi-LTB4 [mitochondria] | several | - | - | -
MAR01215 | 3-oxo-10(S)-hydroxy-octadeca-(6E,8E,12Z)-trienoate [cytosol] <=> 3-oxo-10(S)-hydroxy-octadeca-(6E,8E,12Z)-trienoate [mitochondria] | several | - | - | -
MAR01243 | 20-COOH-10,11-dihydro-LTB4 [cytosol] <=> 20-COOH-10,11-dihydro-LTB4 [mitochondria] | several | - | - | -
MAR01267 | 10,11-dihydro-LTB4-CoA [cytosol] => 10,11-dihydro-LTB4-CoA [mitochondria] | several | - | - | - Closed in the default model.
MAR01284 | 10,11-dihydro-12-epi-LTB4 [cytosol] <=> 10,11-dihydro-12-epi-LTB4 [mitochondria] | several | - | - | -
MAR01572 | HMG-CoA [cytosol] <=> HMG-CoA [mitochondria] | several | - | - | -
MAR01602 | 5beta-cholestan-3alpha,7alpha,12alpha-triol [cytosol] <=> 5beta-cholestan-3alpha,7alpha,12alpha-triol [mitochondria] | several | - | - | 12543708
MAR01925 | cholesterol-STAR [cytosol] => cholesterol-STAR [mitochondria] | several | - | - | - Closed in the default model.
MAR01930 | isocaproic-aldehyde [mitochondria] => isocaproic-aldehyde [cytosol] | several | - | - | -
MAR08100 | isocaproic-aldehyde [cytosol] <=> isocaproic-aldehyde [extracellular] | several | - | - | -
MAR01936 | pregnenolone [cytosol] <=> pregnenolone [mitochondria] | several | - | - | -
MAR01994 | 11-deoxycortisol [cytosol] => 11-deoxycortisol [mitochondria] | several | - | - | 15583024 Closed in the default model.
MAR01997 | cortisol [cytosol] <=> cortisol [mitochondria] | several | - | - | -
MAR02008 | 11-deoxycorticosterone [cytosol] => 11-deoxycorticosterone [mitochondria] | several | - | - | 15583024
MAR02012 | aldosterone [mitochondria] => aldosterone [cytosol] | several | - | - | -
MAR02013 | aldosterone [cytosol] <=> aldosterone [extracellular] | several | - | - | -
MAR02065 | estrone-2,3-quinone [cytosol] <=> estrone-2,3-quinone [mitochondria] | several | - | - | -
MAR02080 | estrone-3,4-quinone [cytosol] <=> estrone-3,4-quinone [mitochondria] | several | - | - | -
MAR02094 | 17beta-estradiol-3,4-quinone [cytosol] + H+ [inner mitochondria] => 17beta-estradiol-3,4-quinone [mitochondria] + H+ [mitochondria] | several | - | - | -
MAR02105 | 17beta-estradiol-2,3-quinone [cytosol] <=> 17beta-estradiol-2,3-quinone [mitochondria] | several | - | - | -
MAR03762 | 2-methyl-3-oxopropanoate [cytosol] => 2-methyl-3-oxopropanoate [mitochondria] | several | - | - | - Closed in the default model.
MAR03789 | methylmalonate [cytosol] <=> methylmalonate [mitochondria] | several | - | - | -
MAR03818 | L-glutamate 5-semialdehyde [cytosol] => L-glutamate 5-semialdehyde [mitochondria] | several | - | - | - Closed in the default model.
MAR03946 | H2O2 [cytosol] => H2O2 [mitochondria] | several | - | - | - Closed in the default model.
MAR03954 | aminoacetone [mitochondria] => aminoacetone [cytosol] | several | - | - | -
Assumed Passive Diffusion into Extracellular Space | aminoacetone [extracellular] <=> aminoacetone [cytosol] | several | - | - | -
MAR04205 | thiamin-PP [cytosol] + H+ [inner mitochondria] => H+ [mitochondria] + thiamin-PP [mitochondria] | several | - | - | - Closed in the default model.
MAR04266 | nicotinamide D-ribonucleotide [cytosol] => nicotinamide D-ribonucleotide [mitochondria] | several | - | - | - Closed in the default model.
MAR04684 | phenylacetaldehyde [cytosol] + H+ [inner mitochondria] => H+ [mitochondria] + phenylacetaldehyde [mitochondria] | several | - | - | - Closed in the default model.
MAR04720 | pantetheine [cytosol] <=> pantetheine [mitochondria] | several | - | - | -
MAR04729 | N-pantothenoylcysteine [cytosol] => N-pantothenoylcysteine [mitochondria] | several | - | - | - Closed in the default model.
MAR04738 | 2-aminoadipate 6-semialdehyde [cytosol] + L-2-aminoadipate [mitochondria] => 2-aminoadipate 6-semialdehyde [mitochondria] + L-2-aminoadipate [cytosol] | several | - | - | - Closed in the default model.
MAR04754 | protoporphyrinogen IX [cytosol] => protoporphyrinogen IX [mitochondria] | several | - | ABCB6 | -
MAR04756 | protoporphyrin [cytosol] => protoporphyrin [mitochondria] | several | - | ABCB6 | - Closed in the default model.
MAR04760 | heme [cytosol] => heme [mitochondria] | several | - | ABCB6 | 17785948 Closed in the default model.
MAR04843 | GDP [cytosol] + GTP [mitochondria] => GDP [mitochondria] + GTP [cytosol] | several | - | ALDH3A1 or ALDH3B2 or ALDH1A3 | 11078702 Closed in the default model.
MAR04850 | dUMP [mitochondria] => dUMP [cytosol] | several | - | - | 12657464, 14519855, 16194150 Closed in the default model.
MAR07859 | dUMP [cytosol] <=> dUMP [nucleus] | several | - | - | -
MAR04870 | malonate [cytosol] + Pi [mitochondria] => malonate [mitochondria] + Pi [cytosol] | several | - | SLC25A10 | 14598172, 10585886, 4424886, 4441366, 5099217, 8329439
MAR04874 | NH3 [cytosol] => NH3 [mitochondria] | several | - | - | 3888072 Closed in the default model.
MAR04888 | H2O [cytosol] => H2O [mitochondria] | several | - | AQP8 | 3888072, 4684694 Closed in the default model.
MAR04898 | O2 [cytosol] <=> O2 [mitochondria] | several | - | - | -
MAR04905 | ATP [cytosol] + Pi [mitochondria] => ATP [mitochondria] + Pi [cytosol] | several | - | - | 8132483
MAR04914 | CoA [cytosol] <=> CoA [mitochondria] | several | - | SLC25A16 or SLC25A42 | 14598172, 19429682
MAR04922 | CO2 [cytosol] <=> CO2 [mitochondria] | several | - | - | 3888072, 911815
MAR04951 | urea [cytosol] <=> urea [mitochondria] | several | - | AQP9 | 10505683, 10747366, 11546670, 12571750, 12856182, 8514890, 9124577
MAR04979 | thymine [cytosol] => thymine [mitochondria] | several | - | - | 12838422, 168203, 3728675, 8438778, 12006583, 14747464, 16595656, 17187757, 17279066, 6778226, 7479738, 7419607, 1260500 Closed in the default model.
MAR04998 | dGMP [mitochondria] => dGMP [cytosol] | several | - | - | -
MAR05014 | dihydrothymine [mitochondria] => dihydrothymine [cytosol] | several | - | - | 1260500 Closed in the default model.
Transport of 5, 6-Dihydrothymine, Sodium Symport | dihydrothymine [cytosol] + Na+ [cytosol] => Na+ [extracellular] + dihydrothymine [extracellular] | several | 3.1.1.4 | - | - Closed in the default model.
Transport of 5, 6-Dihydrothymine, Diffusion | dihydrothymine [cytosol] => dihydrothymine [extracellular] | several | 3.1.1.4 | - | - Closed in the default model.
MAR05022 | NH4+ [cytosol] => NH4+ [mitochondria] | several | - | RHAG or RHBG or RHCG | - Closed in the default model.
MAR05036 | guanosine [mitochondria] => guanosine [cytosol] | several | - | SLC29A1 | 12838422, 12006583, 14747464, 16595656, 17187757, 17279066, 7479738
MAR05037 | guanosine [cytosol] <=> guanosine [extracellular] | several | - | SLC29A1 or SLC29A2 | 12838422, 12006583, 14747464, 16595656, 17187757, 17279066, 7479738
MAR05129 | guanosine [extracellular] + Na+ [extracellular] => guanosine [cytosol] + Na+ [cytosol] | several | - | SLC28A2 or SLC28A3 | 12856181, 10772724 Closed in the default model.

Subsystem: Transport reactions